Organism: Homo sapiens
Category: Metabolic

Summary
A triglyceride (TG, triacylglycerol, TAG, or triacylglyceride) is an ester derived from glycerol and three fatty acids. Triglycerides are the main constituents of body fat in humans and other animals, as well as vegetable fat. They are also present in the blood to enable the bidirectional transference of adipose fat and blood glucose from the liver, and are a major component of human skin oils. (Wikipedia) De novo biosynthesis of triglycerides is also known as the phosphatidic acid pathway, and it is mainly associated with the liver and adipose tissue. All membrane-localized enzymes are coloured dark green in the image. First, dihydroxyacetone phosphate (or glycerone phosphate) from glycolysis is used by the cytosolic enzyme glycerol-3-phosphate dehydrogenase [NAD(+)] to synthesize sn-glycerol 3-phosphate. Second, the mitochondrial outer membrane enzyme glycerol-3-phosphate acyltransferase esterifies an acyl-group to the sn-1 position of sn-glycerol 3-phosphate to form 1-acyl-sn-glycerol 3-phosphate (lysophosphatidic acid or LPA). The next three steps are localized to the endoplasmic reticulum membrane. The enzyme 1-acyl-sn-glycerol-3-phosphate acyltransferase converts LPA into phosphatidic acid (1,2-diacyl-sn-glycerol 3-phosphate) by esterifying an acyl-group to the sn-2 position of the glycerol backbone. Next, magnesium-dependent phosphatidate phosphatase catalyzes the conversion of phosphatidic acid into diacylglycerol. Last, the enzyme diacylglycerol O-acyltransferase synthesizes triacylglycerol from diacylglycerol and a fatty acyl-CoA.

Proteins
Glycerol-3-phosphate acyltransferase 1, mitochondrial (GPAM, Q9HCL2); Glycerol-3-phosphate dehydrogenase [NAD(+)], cytoplasmic (GPD1, P21695); 1-acyl-sn-glycerol-3-phosphate acyltransferase alpha (AGPAT1, Q99943); Diacylglycerol O-acyltransferase 1 (DGAT1, O75907); Phosphatidate phosphatase LPIN1 (LPIN1, Q14693)

Metabolites
Anteisoheneicosanoyl-CoA; Coenzyme A; DG(a-21:0/i-15:0/0:0); Dihydroxyacetone phosphate; Glycerol 3-phosphate; Hydrogen Ion; Isoheptadecanoyl-CoA; Isopentadecanoyl-CoA; LPA(a-21:0/0:0); NAD; NADH; PA(a-21:0/i-15:0); Phosphate; TG(a-21:0/i-15:0/i-17:0); Water

Reactions
1. NADH + Dihydroxyacetone phosphate + Hydrogen Ion => NAD + Glycerol 3-phosphate; catalysed by Glycerol-3-phosphate dehydrogenase [NAD(+)], cytoplasmic (GPD1)
2. Anteisoheneicosanoyl-CoA + Glycerol 3-phosphate => Coenzyme A + LPA(a-21:0/0:0); catalysed by Glycerol-3-phosphate acyltransferase 1, mitochondrial (GPAM)
3. Isopentadecanoyl-CoA + LPA(a-21:0/0:0) => Coenzyme A + PA(a-21:0/i-15:0); catalysed by 1-acyl-sn-glycerol-3-phosphate acyltransferase alpha (AGPAT1)
4. PA(a-21:0/i-15:0) + Water => DG(a-21:0/i-15:0/0:0) + Phosphate; catalysed by Phosphatidate phosphatase LPIN1 (LPIN1)
5. Isoheptadecanoyl-CoA + DG(a-21:0/i-15:0/0:0) => Coenzyme A + TG(a-21:0/i-15:0/i-17:0); catalysed by Diacylglycerol O-acyltransferase 1 (DGAT1)

Linked pathways
Glycolysis via Dihydroxyacetone phosphate

References
PMID 18238778, PMID 21873652, PMID 16214399, PMID 8944226, PMID 24549054, PMID 7772607, PMID 14702039, PMID 17974005

Pathway: De Novo Triacylglycerol Biosynthesis TG(a-21:0/i-15:0/i-17:0) (SMP0038496, PW039400)